tRNA charging in Streptococcus pyogenes
Subsystem of iJL480 (Fxe/biomodels), a genome-scale metabolic model of Streptococcus pyogenes. It holds 18 reactions and 21 genes.
The model file names no subsystems; reactions are grouped by the subsystem or pathway that their identifiers have in BiGG, VMH, KEGG or MetaCyc, so a group may be only a fragment of its pathway.

1. Alanyl-tRNA synthetase (ALATRS), EC 6.1.1.7
   L-Alanine + ATP + tRNA(Ala) -> L-Alanyl-tRNA(Ala) + AMP + Diphosphate  (cytosol)
   Genes: Spy49_1108c

2. Asparaginyl-tRNA synthetase (ASNTRS), EC 6.1.1.22
   L-Asparagine + ATP + tRNA(Asn) -> AMP + L-Asparaginyl-tRNA(Asn) + Diphosphate  (cytosol)
   Genes: (Spy49_0544) or (Spy49_0473)

3. Arginyl-tRNA synthetase (ARGTRS), EC 6.1.1.19
   L-Arginine + ATP + tRNA(Arg) -> AMP + L-Arginyl-tRNA(Arg) + Diphosphate  (cytosol)
   Genes: Spy49_1762

4. Isoleucyl-tRNA synthetase (ILETRS), EC 6.1.1.5
   ATP + L-Isoleucine + tRNA(Ile) -> AMP + L-Isoleucyl-tRNA(Ile) + Diphosphate  (cytosol)
   Genes: Spy49_1167c

5. Seryl-tRNA synthetase (SERTRS), EC 6.1.1.11
   ATP + L-Serine + tRNA(Ser) -> AMP + Diphosphate + L-Seryl-tRNA(Ser)  (cytosol)
   Genes: Spy49_1358

6. Leucyl-tRNA synthetase (LEUTRS), EC 6.1.1.4
   ATP + L-Leucine + tRNA(Leu) -> AMP + L-Leucyl-tRNA(Leu) + Diphosphate  (cytosol)
   Genes: Spy49_0152

7. Glycyl-tRNA synthetase (GLYTRS), EC 6.1.1.14
   ATP + Glycine + tRNA(Gly) -> AMP + Glycyl-tRNA(Gly) + Diphosphate  (cytosol)
   Genes: (Spy49_1311c) and (Spy49_1310c)

8. Valyl-tRNA synthetase (VALTRS), EC 6.1.1.9
   ATP + tRNA(Val) + L-Valine -> AMP + Diphosphate + L-Valyl-tRNA(Val)  (cytosol)
   Genes: Spy49_1215c

9. Threonyl-tRNA synthetase (THRTRS), EC 6.1.1.3
   ATP + L-Threonine + tRNA(Thr) -> AMP + Diphosphate + L-Threonyl-tRNA(Thr)  (cytosol)
   Genes: Spy49_0435

10. Prolyl-tRNA synthetase (PROTRS), EC 6.1.1.15
   ATP + L-Proline + tRNA(Pro) -> AMP + Diphosphate + L-Prolyl-tRNA(Pro)  (cytosol)
   Genes: Spy49_1619c

11. Tyrosyl-tRNA synthetase (TYRTRS), EC 6.1.1.1
   ATP + tRNA(Tyr) + L-Tyrosine -> AMP + Diphosphate + L-Tyrosyl-tRNA(Tyr)  (cytosol)
   Genes: Spy49_0084

12. Aspartyl-tRNA synthetase (ASPTRS), EC 6.1.1.12
   L-Aspartate + ATP + tRNA(Asp) -> AMP + L-Aspartyl-tRNA(Asp) + Diphosphate  (cytosol)
   Genes: Spy49_1768c

13. Lysyl-tRNA synthetase (LYSTRS), EC 6.1.1.6
   ATP + L-Lysine + tRNA(Lys) -> AMP + L-Lysine-tRNA (Lys) + Diphosphate  (cytosol)
   Genes: Spy49_0503c

14. Tryptophanyl-tRNA synthetase (TRPTRS), EC 6.1.1.2
   ATP + tRNA(Trp) + L-Tryptophan -> AMP + Diphosphate + L-Tryptophanyl-tRNA(Trp)  (cytosol)
   Genes: Spy49_1813c

15. Methionyl-tRNA synthetase (METTRS), EC 6.1.1.10
   ATP + L-Methionine + tRNA(Met) -> AMP + L-Methionyl-tRNA (Met) + Diphosphate  (cytosol)
   Genes: Spy49_0338

16. Cysteinyl-tRNA synthetase (CYSTRS), EC 6.1.1.16
   ATP + L-Cysteine + tRNA(Cys) -> AMP + L-Cysteinyl-tRNA(Cys) + Diphosphate  (cytosol)
   Genes: Spy49_1604c

17. Histidyl-tRNA synthetase (HISTRS), EC 6.1.1.21
   ATP + L-Histidine + tRNA(His) -> AMP + L-Histidyl-tRNA(His) + Diphosphate  (cytosol)
   Genes: Spy49_1769c

18. Phenylalanyl-tRNA synthetase (PHETRS), EC 6.1.1.20
   ATP + L-Phenylalanine + tRNA(Phe) -> AMP + L-Phenylalanyl-tRNA(Phe) + Diphosphate  (cytosol)
   Genes: (Spy49_0596) and (Spy49_0597)